One subsystem of Leaf129 (apachecolab/GEM-Generation-Pipeline), a genome-scale metabolic model of an organism or community that the file does not name: 12 reactions and 18 genes.

- Ethanolamine => Acetaldehyde + Ammonium in the cytosol. Ethanolamine ammonia-lyase (EC 4.3.1.7), encoded by WP_056842795.1 and WP_056842796.1.
- Acetyl-CoA + D-Glucosamine 1-phosphate => N-Acetyl-D-glucosamine 1-phosphate + CoA + H+ in the cytosol. Glucosamine-1-phosphate N-acetyltransferase (EC 2.3.1.157, 2.3.1.4), encoded by WP_056842983.1 or WP_056844839.1 or WP_056845318.1.
- D-Glucosamine 1-phosphate <=> D-Glucosamine 6-phosphate in the cytosol. Phosphoglucosamine mutase (EC 5.4.2.10), encoded by WP_049858668.1 or WP_236707125.1.
- H+ + NADPH + UDP-N-acetyl-3-O-(1-carboxyvinyl)-D-glucosamine => NADP+ + UDP-N-acetylmuramate in the cytosol. UDP-N-acetylenolpyruvoylglucosamine reductase (EC 1.3.1.98), encoded by WP_049862483.1 or WP_056843365.1.
- L-Alanine + ATP + UDP-N-acetylmuramate => ADP + H+ + Phosphate + UDP-N-acetylmuramoyl-L-alanine in the cytosol. UDP-N-acetylmuramoyl-L-alanine synthetase (EC 6.3.2.8), encoded by WP_049860622.1 or WP_049860827.1.
- ATP + D-Glutamate + UDP-N-acetylmuramoyl-L-alanine => ADP + H+ + Phosphate + UDP-N-acetylmuramoyl-L-alanyl-D-glutamate in the cytosol. UDP-N-acetylmuramoyl-L-alanyl-D-glutamate synthetase (EC 6.3.2.9), encoded by WP_056845053.1.
- Meso-2,6-Diaminoheptanedioate + ATP + UDP-N-acetylmuramoyl-L-alanyl-D-glutamate => ADP + H+ + Phosphate + UDP-N-acetylmuramoyl-L-alanyl-D-gamma-glutamyl-meso-2,6-diaminopimelate in the cytosol. UDP-N-acetylmuramoyl-L-alanyl-D-glutamyl-meso-2,6-diaminopimelate synthetase (EC 6.3.2.13), encoded by WP_056845051.1.
- D-Alanyl-D-alanine + ATP + UDP-N-acetylmuramoyl-L-alanyl-D-gamma-glutamyl-meso-2,6-diaminopimelate => ADP + H+ + Phosphate + UDP-N-acetylmuramoyl-L-alanyl-D-glutamyl-meso-2,6-diaminopimeloyl-D-alanyl-D-alanine in the cytosol. UDP-N-acetylmuramoyl-L-alanyl-D-glutamyl-meso-2,6-diaminopimeloyl-D-alanyl-D-alanine synthetase (EC 6.3.2.10), encoded by WP_056845052.1.
- Undecaprenyl phosphate + UDP-N-acetylmuramoyl-L-alanyl-D-glutamyl-meso-2,6-diaminopimeloyl-D-alanyl-D-alanine => Undecaprenyl-diphospho-N-acetylmuramoyl-L-alanyl-D-glutamyl-meso-2,6-diaminopimeloyl-D-alanyl-D-alanine + UMP in the cytosol. Phospho-N-acetylmuramoyl-pentapeptide-transferase (meso-2,6-diaminopimelate) (EC 2.7.8.13), encoded by WP_043186836.1.
- UDP-N-acetyl-D-glucosamine + Undecaprenyl-diphospho-N-acetylmuramoyl-L-alanyl-D-glutamyl-meso-2,6-diaminopimeloyl-D-alanyl-D-alanine => H+ + Undecaprenyl-diphospho-N-acetylmuramoyl-(N-acetylglucosamine)-L-ala-D-glu-meso-2,6-diaminopimeloyl-D-ala-D-ala + UDP in the cytosol. UDP-N-acetylglucosamine-N-acetylmuramyl-(pentapeptide)pyrophosphoryl-undecaprenol N-acetylglucosamine transferase (EC 2.4.1.227), encoded by WP_049860621.1.
- Farnesyl diphosphate + H+ + 8 Isopentenyl diphosphate => 8 Diphosphate + Undecaprenyl diphosphate in the cytosol. Undecaprenyl diphosphate synthase (EC 2.5.1.31), encoded by WP_043185089.1.
- H_2O + Undecaprenyl diphosphate => H+ + Phosphate + Undecaprenyl phosphate in the cytosol. Undecaprenyl-diphosphatase, encoded by WP_056843411.1.

Subsystem: Cell wall biosynthesis